# Acarbose and validamycin biosynthesis - Limnohabitans sp. MORI2
KEGG pathway limm00525
Organism: Limnohabitans sp. MORI2 (Prokaryotes > Bacteria > Betaproteobacteria > Limnohabitans)
Genes are placed on KEGG's reference pathway by orthology. The organism may not use every step.
Only part of this genome's gene assignments is listed here.
Class: Metabolism > Biosynthesis of other secondary metabolites

Reactions:
  dTDP-glucose => dTDP-4-oxo-6-deoxy-D-glucose. dTDP-glucose <=> dTDP-4-oxo-6-deoxy-D-glucose + H2O (R06513, EC 4.2.1.46). Catalysed by dTDP-glucose 4,6-dehydratase: rmlB (LMORI2_02810).
